One subsystem of 2702.454 (emmamglass/bacterialvaginosis_interactions), a genome-scale metabolic model of Gardnerella vaginalis: 8 reactions and 5 genes.
The model file names no subsystems; reactions are grouped by the subsystem or pathway that their identifiers have in BiGG, VMH, KEGG or MetaCyc, so a group may be only a fragment of its pathway.
Gene identifiers with a prefix, such as rha:RHA1_ro06665, appear to be sequence matches in KEGG and can belong to other species.

1. Aminodeoxychorismate Synthase, EC 2.6.1.85
   L-Glutamine + Chorismate <-> ADC + L-Glutamate  (cytosol)
   Genes: rha:RHA1_ro06665 or hco:LOKO_02855

2. 7,8-dihydrofolate synthetase, EC 6.3.2.12, 6.3.2.17
   Dihydropteroate + ATP + L-Glutamate -> ADP + Phosphate + H+ + Dihydrofolate  (cytosol)
   Genes: gvg:HMPREF0421_21186

3. Gtp 8,9-Hydrolase, EC 3.5.4.16
   H2O + GTP -> Formamidopyrimidine nucleoside triphosphate + H+  (cytosol)
   Genes: ful:C4N20_06915

4. Formamidopyrimidine Nucleoside Triphosphate Amidohydrolase, EC 3.5.4.16
   H2O + Formamidopyrimidine nucleoside triphosphate <-> Formate + 2,5-Diaminopyrimidine nucleoside triphosphate + H+  (cytosol)
   Genes: ful:C4N20_06915

5. 2,5-Diaminopyrimidine Nucleoside Triphosphate Mutase, EC 3.5.4.16
   2,5-Diaminopyrimidine nucleoside triphosphate <-> 2,5-Diamino-6-(5'-triphosphoryl-3',4'-trihydroxy-2'-oxopentyl)- amino-4-oxopyrimidine  (cytosol)
   Genes: ful:C4N20_06915

6. 2-Amino-4-Hydroxy-6-(Erythro-1,2,3-Trihydroxypropyl) Dihydropteridine Triphosphate Hydrolase, EC 3.5.4.16
   2,5-Diamino-6-(5'-triphosphoryl-3',4'-trihydroxy-2'-oxopentyl)- amino-4-oxopyrimidine -> 7,8-Dihydroneopterin 3'-triphosphate + H2O  (cytosol)
   Genes: ful:C4N20_06915

7. Dihydroneopterin Aldolase, EC 4.1.2.25
   Dihydroneopterin <-> Glycolaldehyde + 6-hydroxymethyl dihydropterin  (cytosol)
   Genes: gvh:HMPREF9231_1112

8. 2-amino-4-hydroxy-6-hydroxymethyldihydropteridine diphosphokinase, EC 2.7.6.3
   6-hydroxymethyl dihydropterin + ATP <-> 2-Amino-4-hydroxy-6-hydroxymethyl-7-8-dihydropteridinediphosphate + AMP + 2 H+  (cytosol)
   Genes: gvh:HMPREF9231_1112

Subsystem: Folate biosynthesis